CoA synthesis in Gemella morbillorum M424
Subsystem of AGORA 1.03 Gemella morbillorum M424, a genome-scale metabolic model of Gemella morbillorum M424. It holds 10 reactions and 9 genes.

- apoprotein + CoA -> acyl carrier protein + H+ + adenosine 3,5-bismonophosphate(4-) in the cytosol. acyl-carrier protein synthase (EC 2.7.8.7), encoded by g.2334.peg.239 or g.2334.peg.1132.
- ATP + (R)-Pantothenate -> D-4-Phosphopantothenate + ADP + H+ in the cytosol. Pantothenate Kinase (EC 2.7.1.33), encoded by 562982.3.peg.1057.
- D-4-Phosphopantothenate + ATP + L-cysteine -> N-((R)-4-Phosphopantothenoyl)-L-cysteine + AMP + H+ + Diphosphate in the cytosol. Phosphopantothenate-Cysteine Ligase (EC 6.3.2, 6.3.2.5), encoded by 562982.3.peg.230.
- N-((R)-4-Phosphopantothenoyl)-L-cysteine + H+ -> CO2 + Pantetheine 4-phosphate in the cytosol. Phosphopantothenoylcysteine Decarboxylase (EC 4.1.1.36), encoded by 562982.3.peg.230.
- ATP + H+ + Pantetheine 4-phosphate -> Dephospho-CoA + Diphosphate in the cytosol. Phosphopantetheine Adenylyltransferase (Ec 2.7.7.3), encoded by 562982.3.peg.496.
- ATP + Dephospho-CoA -> ADP + CoA + H+ in the cytosol. Dephospho Coenzyme A Kinase (EC 2.7.1.24), encoded by 562982.3.peg.14.
- D-4-Phosphopantothenate + CTP + L-cysteine -> N-((R)-4-Phosphopantothenoyl)-L-cysteine + CMP + H+ + Diphosphate in the cytosol. (R)-4-Phosphopantothenate:L-Cysteine Ligase Ec:6.3.2.5, encoded by g.2334.peg.241.
- 2-Dehydropantoate <-> 3-methyl-2-oxobutanoate + formaldehyde in the cytosol. 2 dehydropantoate formaldehyde lyase 3 methyl 2 oxobutanoate forming, encoded by g.2334.peg.888.
- 3-methyl-2-oxobutanoate + H2O + 5,10-Methylenetetrahydrofolate -> 2-Dehydropantoate + 5,6,7,8-Tetrahydrofolate in the cytosol. 3-methyl-2-oxobutanoate hydroxymethyltransferase (EC 2.1.2.11), encoded by g.2334.peg.888.
- 2-Dehydropantoate + H+ + NADPH <-> NADP+ + (R)-Pantoate in the cytosol. 2 dehydropantoate 2 reductase, encoded by 562982.3.peg.1557.

Genes: g.2334.peg.888, g.2334.peg.239, g.2334.peg.1132, 562982.3.peg.14, 562982.3.peg.1557, 562982.3.peg.1057, 562982.3.peg.230, 562982.3.peg.496, g.2334.peg.241